Fatty acid biosynthesis in Prevotella denticola
Subsystem of 28129.60 (emmamglass/PATHGENN), a genome-scale metabolic model of Prevotella denticola. It holds 42 reactions and 21 genes.
The model file names no subsystems; reactions are grouped by the subsystem or pathway that their identifiers have in BiGG, VMH, KEGG or MetaCyc, so a group may be only a fragment of its pathway.
Identifiers like pdn:HMPREF9137_0362 are KEGG genes, often of other species, which seem to stand in for this genome's matching genes.

- Myristoyl-ACP + NAD <-> (2E)-Tetradecenoyl-[acp] + NADH + 2 H+ in the cytosol. C-acyltransferase(decarboxylating, oxoacyl- and enoyl-reducing) (EC 1.3.1.9, 2.3.1.86), encoded by pdn:HMPREF9137_0362.
- NADP + Myristoyl-ACP <-> NADPH + 2 H+ + (2E)-Tetradecenoyl-[acp] in the cytosol. C-acyltransferase(decarboxylating, oxoacyl- and enoyl-reducing and (EC 1.3.1.10, 2.3.1.85), encoded by pdn:HMPREF9137_0362.
- HMA <-> H2O + (2E)-Tetradecenoyl-[acp] in the cytosol. Fatty-Acid Synthase (EC 2.3.1.85, 2.3.1.86, 4.2.1.59), encoded by pdn:HMPREF9137_0004 or cgn:OK18_06145 or pje:CRM71_11810.
- R-3-hydroxypalmitoyl-acyl-carrierprotein- + NADP + 2 H+ <-> 3-oxohexadecanoyl-acp + NADPH in the cytosol. (3R)-3-Hydroxypalmitoyl-[acyl-carrier-protein]:NADP+ oxidoreductase (EC 1.1.1.100, 2.3.1.85, 2.3.1.86), encoded by pdn:HMPREF9137_2055 or bfg:BF638R_1554 or pdn:HMPREF9137_0173.
- Myristoyl-ACP + Malonyl-acyl-carrierprotein- <-> CO2 + 3-oxohexadecanoyl-acp + ACP in the cytosol. 3-oxoacyl-[acyl-carrier-protein] synthase (EC 2.3.1.179, 2.3.1.180, 2.3.1.41), encoded by pdn:HMPREF9137_0496 or aok:A3BBH6_12050 or pdn:HMPREF9137_2064 or pdn:HMPREF9137_2056 or pdn:HMPREF9137_2066.
- H2O + Octanoyl-ACP <-> octanoate + H+ + ACP in the cytosol. Fatty-Acyl-Acp Hydrolase (N-C8:0) (EC 3.1.2.-, 3.1.2.14), encoded by pdn:HMPREF9137_1435.
- H2O + Decanoyl-ACP <-> Decanoate + H+ + ACP in the cytosol. Fatty-Acyl-Acp Hydrolase (N-C10:0) (EC 3.1.2.-, 3.1.2.14), encoded by pdn:HMPREF9137_1435.
- H2O + Dodecanoyl-ACP <-> ddca + H+ + ACP in the cytosol. 3.1.2.21-RXN (EC 3.1.2.14), encoded by pdn:HMPREF9137_1435.
- Malonyl-acyl-carrierprotein- + Butyryl-ACP <-> CO2 + 3-Oxohexanoyl-[acp] + ACP in the cytosol. 3-oxo-hexanoyl-[acyl-carrier protein] synthase (EC 2.3.1.179, 2.3.1.180, 2.3.1.41), encoded by pdn:HMPREF9137_0496 or aok:A3BBH6_12050 or pdn:HMPREF9137_2064 or pdn:HMPREF9137_2056 or pdn:HMPREF9137_2066.
- D-3-Hydroxyhexanoyl-[acp] + NADP <-> 3-Oxohexanoyl-[acp] + NADPH in the cytosol. 3-Hydroxyhexanoyl-[Acyl-Carrier Protein] Reductase (EC 1.1.1.100, 2.3.1.85, 2.3.1.86), encoded by pdn:HMPREF9137_2055 or bfg:BF638R_1554 or pdn:HMPREF9137_0173.
- Octanoyl-ACP + Malonyl-acyl-carrierprotein- <-> CO2 + 3-oxodecanoyl-acp + ACP in the cytosol. 3-oxo-decanoyl-[acyl-carrier protein] synthase (EC 2.3.1.179, 2.3.1.180, 2.3.1.41), encoded by pdn:HMPREF9137_0496 or aok:A3BBH6_12050 or pdn:HMPREF9137_2064 or pdn:HMPREF9137_2056 or pdn:HMPREF9137_2066.
- (R)-3-Hydroxydecanoyl-[acyl-carrier protein] + NADP <-> 3-oxodecanoyl-acp + NADPH + H+ in the cytosol. (3R)-3-Hydroxydecanoyl-[acyl-carrier-protein]:NADP+ oxidoreductase (EC 1.1.1.100, 2.3.1.85, 2.3.1.86), encoded by pdn:HMPREF9137_2055 or bfg:BF638R_1554 or pdn:HMPREF9137_0173.
- Dodecanoyl-ACP + Malonyl-acyl-carrierprotein- <-> CO2 + 3-oxotetradecanoyl-acp + ACP in the cytosol. Beta-Ketoacyl-Acp Synthetase (EC 2.3.1.179, 2.3.1.180, 2.3.1.41), encoded by pdn:HMPREF9137_0496 or aok:A3BBH6_12050 or pdn:HMPREF9137_2064 or pdn:HMPREF9137_2056 or pdn:HMPREF9137_2066.
- HMA + NADP <-> 3-oxotetradecanoyl-acp + NADPH in the cytosol. 3-Oxo-Meristoyl-[Acyl-Carrier Protein] Reductase (EC 1.1.1.100, 2.3.1.85, 2.3.1.86), encoded by pdn:HMPREF9137_2055 or bfg:BF638R_1554 or pdn:HMPREF9137_0173.
- H+ + Hexanoyl-ACP + Malonyl-acyl-carrierprotein- <-> CO2 + 3-oxooctanoyl-acp + ACP in the cytosol. 3-oxo-octanoyl-[acyl-carrier protein] synthase (EC 2.3.1.179, 2.3.1.180, 2.3.1.41), encoded by pdn:HMPREF9137_0496 or aok:A3BBH6_12050 or pdn:HMPREF9137_2064 or pdn:HMPREF9137_2056 or pdn:HMPREF9137_2066.
- (R)-3-Hydroxyoctanoyl-[acyl-carrier protein] + NADP <-> 3-oxooctanoyl-acp + NADPH + H+ in the cytosol. (3R)-3-Hydroxyoctanoyl-[acyl-carrier-protein]:NADP+ oxidoreductase (EC 1.1.1.100, 2.3.1.85, 2.3.1.86), encoded by pdn:HMPREF9137_2055 or bfg:BF638R_1554 or pdn:HMPREF9137_0173.
- Acetyl-ACP + Malonyl-acyl-carrierprotein- <-> CO2 + Acetoacetyl-ACP + ACP in the cytosol. Acetoacetyl-[Acyl-Carrier Protein] Synthase (EC 2.3.1.179, 2.3.1.180, 2.3.1.41), encoded by pdn:HMPREF9137_0496 or aok:A3BBH6_12050 or pdn:HMPREF9137_2064 or pdn:HMPREF9137_2056 or pdn:HMPREF9137_2066.
- (R)-3-Hydroxybutanoyl-[acyl-carrier protein] + NADP <-> Acetoacetyl-ACP + NADPH in the cytosol. (3R)-3-Hydroxybutanoyl-[acyl-carrier protein]:NADP+ oxidoreductase (EC 1.1.1.100, 2.3.1.85, 2.3.1.86), encoded by pdn:HMPREF9137_2055 or bfg:BF638R_1554 or pdn:HMPREF9137_0173.
- Decanoyl-ACP + Malonyl-acyl-carrierprotein- <-> CO2 + 3-oxododecanoyl-acp + ACP in the cytosol. 3-oxo-dodecanoyl-[acyl-carrier protein] synthase (EC 2.3.1.179, 2.3.1.180, 2.3.1.41), encoded by pdn:HMPREF9137_0496 or aok:A3BBH6_12050 or pdn:HMPREF9137_2064 or pdn:HMPREF9137_2056 or pdn:HMPREF9137_2066.
- D-3-Hydroxydodecanoyl-[acp] + NADP <-> 3-oxododecanoyl-acp + NADPH in the cytosol. 3-Oxo-Dodecanoyl-[Acyl-Carrier Protein] Reductase (EC 1.1.1.100, 2.3.1.85, 2.3.1.86), encoded by pdn:HMPREF9137_2055 or bfg:BF638R_1554 or pdn:HMPREF9137_0173.
- H+ + hexadecanoyl-acp + Malonyl-acyl-carrierprotein- <-> 3-Oxostearoyl-[acp] + CO2 + ACP in the cytosol. 3-Oxoacyl-[Acyl-Carrier-Protein] Synthase Homolog (EC 2.3.1.-, 2.3.1.179, 2.3.1.41), encoded by pdn:HMPREF9137_0496 or aok:A3BBH6_12050 or pdn:HMPREF9137_2064 or pdn:HMPREF9137_2056 or pdn:HMPREF9137_2066.
- Malonyl-CoA + H+ + ACP <-> CoA + Malonyl-acyl-carrierprotein- in the cytosol. FabD (EC 2.3.1.39, 2.3.1.85, 2.3.1.86), encoded by pdn:HMPREF9137_1911.
- Acetyl-CoA + ACP -> CoA + Acetyl-ACP in the cytosol. acetyl-CoA:[acyl-carrier-protein] S-acetyltransferase (EC 2.3.1.179, 2.3.1.180, 2.3.1.38), no gene assigned.
- (R)-3-Hydroxyoctanoyl-[acyl-carrier protein] <-> H2O + (2E)-Octenoyl-[acp] in the cytosol. Fatty-Acid Synthase (EC 2.3.1.85, 2.3.1.86, 4.2.1.58), encoded by pdn:HMPREF9137_0004 or cgn:OK18_06145 or pje:CRM71_11810.
- (2E)-Octenoyl-[acp] + NADPH + H+ <-> Octanoyl-ACP + NADP in the cytosol. Enoyl-[Acyl-Carrier-Protein] Reductase (Nadph) (N-C8:0) (EC 1.3.1.10, 1.3.1.39, 2.3.1.85), encoded by pdn:HMPREF9137_0362.
- NAD + Octanoyl-ACP <-> NADH + H+ + (2E)-Octenoyl-[acp] in the cytosol. Trans Oct-2-Enoyl-[Acp] Reductase (EC 1.3.1.9, 2.3.1.86), encoded by pdn:HMPREF9137_0362.
- D-3-Hydroxyhexanoyl-[acp] <-> H2O + (2E)-Hexenoyl-[acp] in the cytosol. Fatty-Acid Synthase (EC 2.3.1.85, 2.3.1.86, 4.2.1.58), encoded by pdn:HMPREF9137_0004 or cgn:OK18_06145 or pje:CRM71_11810.
- (2E)-Hexenoyl-[acp] + NADPH + H+ <-> Hexanoyl-ACP + NADP in the cytosol. Enoyl-[Acyl-Carrier-Protein] Reductase (Nadph) (N-C6:0) (EC 1.3.1.10, 1.3.1.39, 2.3.1.85), encoded by pdn:HMPREF9137_0362.
- NAD + Hexanoyl-ACP <-> NADH + H+ + (2E)-Hexenoyl-[acp] in the cytosol. Trans Hex-2-Enoyl-[Acp]-Reductase (EC 1.3.1.9, 2.3.1.86), encoded by pdn:HMPREF9137_0362.
- (R)-3-Hydroxydecanoyl-[acyl-carrier protein] <-> H2O + H+ + (2E)-Decenoyl-[acp] in the cytosol. Fatty-Acid Synthase (EC 2.3.1.85, 2.3.1.86, 4.2.1.58), encoded by pdn:HMPREF9137_0004 or cgn:OK18_06145 or pje:CRM71_11810.
- Decanoyl-ACP + NAD <-> (2E)-Decenoyl-[acp] + NADH + 2 H+ in the cytosol. 2enoyl-acp reductase (c10:0) (EC 1.3.1.9, 2.3.1.86), encoded by pdn:HMPREF9137_0362.
- NADPH + 2 H+ + (2E)-Decenoyl-[acp] <-> NADP + Decanoyl-ACP in the cytosol. Enoyl-[Acyl-Carrier-Protein] Reductase (Nadph) (N-C10:0) (EC 1.3.1.10, 2.3.1.85), encoded by pdn:HMPREF9137_0362.
- (R)-3-Hydroxybutanoyl-[acyl-carrier protein] <-> H2O + But-2-enoyl-[acyl-carrier protein] in the cytosol. Crotonoyl-[Acyl-Carrier-Protein] Hydratase (EC 4.2.1.58), encoded by pdn:HMPREF9137_0004 or cgn:OK18_06145 or pje:CRM71_11810.
- Butyryl-ACP + NAD <-> But-2-enoyl-[acyl-carrier protein] + NADH + 2 H+ in the cytosol. 2enoyl-acp reductase (c4:0) (EC 1.3.1.9, 2.3.1.86), encoded by pdn:HMPREF9137_0362.
- NADPH + 2 H+ + But-2-enoyl-[acyl-carrier protein] <-> NADP + Butyryl-ACP in the cytosol. Enoyl-[Acyl-Carrier-Protein] Reductase (Nadph) (N-C4:0) (EC 1.3.1.10), encoded by pdn:HMPREF9137_0362.
- D-3-Hydroxydodecanoyl-[acp] <-> H2O + (2E)-Dodecenoyl-[acp] in the cytosol. Fatty-Acid Synthase (EC 2.3.1.85, 2.3.1.86, 4.2.1.58), encoded by pdn:HMPREF9137_0004 or cgn:OK18_06145 or pje:CRM71_11810.
- Dodecanoyl-ACP + NAD <-> (2E)-Dodecenoyl-[acp] + NADH + 2 H+ in the cytosol. Trans Dodec-2-Enoyl-[Acp] Reductase (EC 1.3.1.9, 2.3.1.86), encoded by pdn:HMPREF9137_0362.
- NADPH + 2 H+ + (2E)-Dodecenoyl-[acp] <-> NADP + Dodecanoyl-ACP in the cytosol. Enoyl-[Acyl-Carrier-Protein] Reductase (Nadph) (N-C12:0) (EC 1.3.1.10, 1.3.1.39, 2.3.1.85), encoded by pdn:HMPREF9137_0362.
- 2 H+ + R-3-hydroxypalmitoyl-acyl-carrierprotein- <-> H2O + (2E)-Hexadecenoyl-[acp] in the cytosol. Fatty-Acid Synthase (EC 2.3.1.85, 2.3.1.86, 4.2.1.61), encoded by pdn:HMPREF9137_0004 or cgn:OK18_06145 or pje:CRM71_11810.
- (2E)-Hexadecenoyl-[acp] + NADPH + H+ <-> hexadecanoyl-acp + NADP in the cytosol. Hexadecanoyl-[Acyl-Carrier Protein:Malonyl-Coa (EC 1.3.1.10, 2.3.1.85), encoded by pdn:HMPREF9137_0362.
- NAD + hexadecanoyl-acp <-> NADH + H+ + (2E)-Hexadecenoyl-[acp] in the cytosol. 2enoyl-acp reductase (c16:0) (EC 1.3.1.9, 2.3.1.86), encoded by pdn:HMPREF9137_0362.
- Palmitate + ATP + CoA -> Palmitoyl-CoA + PPi + AMP + H+ in the cytosol. Acyl-Coenzyme A Ligase (EC 6.2.1.3), encoded by cdy:F3K33_18190 or pdn:HMPREF9137_0351 or pdn:HMPREF9137_1307 or pdn:HMPREF9137_1306 or ipo:Ilyop_2170 or poc:NCTC13071_01094 or bgm:CAL15_20670.

Genes: pdn:HMPREF9137_0362, pdn:HMPREF9137_2055, bfg:BF638R_1554, pdn:HMPREF9137_0173, pdn:HMPREF9137_1435, pdn:HMPREF9137_0004, cgn:OK18_06145, pje:CRM71_11810, cdy:F3K33_18190, pdn:HMPREF9137_0351, pdn:HMPREF9137_1307, pdn:HMPREF9137_1306, ipo:Ilyop_2170, poc:NCTC13071_01094, bgm:CAL15_20670, pdn:HMPREF9137_0496, aok:A3BBH6_12050, pdn:HMPREF9137_2064, pdn:HMPREF9137_2056, pdn:HMPREF9137_2066, pdn:HMPREF9137_1911